Aminopropylcadaverine Biosynthesis (SMP0470228)

Organism: Rhizobium leguminosarum bv. trifolii WSM2304
Category: Metabolite Pathway / Metabolic
Propagated by homology from SMP0002053

Summary
Aminopropylcadaverine, a polyamine, is the final product of aminopropylcadaverine biosynthesis pathway. Polyamines are involved in protein synthesis, DNA and RNA related processes, as well as the facilitation of cell stress resistance and membrane integrity; therefore polyamines are essential for cell growth. In this pathway, L-lysine is produced by lysine biosynthesis, then lysine decarboxylase will convert L-lysine into cadaverine. In the final step, spermidine synthase will catalyze cadaverine and decarboxy-SAM to aminopropylcadaverine as well as 5'-Methylthioadenosine.